phosphatidylcholine biosynthesis I in an organism or community that the file does not name
Subsystem of filtered-Reactions.tbl (DriesClose/Validation-PaRMMoSaHN), a genome-scale metabolic model of an organism or community that the file does not name. It holds 5 reactions and 2 genes.

- ATP + Choline → H+ + ADP + Phosphocholine in the cytosol. ATP:choline phosphotransferase (EC 2.7.1.32), encoded by KDHFCO_09380. KEGG R01021; MetaNetX MNXR96702.
- CDPcholine + 1,2-Diacyl-sn-glycerol → H+ + CMP + Lecithin in the cytosol. CDP-choline:1,2-diacyl-sn-glycerol cholinephosphotransferase (EC 2.7.8.2, 2.7.8.16), encoded by KDHFCO_10255. KEGG R01321; MetaNetX MNXR106923.
- CDPcholine + 1-Alkyl-2-acetyl-sn-glycerol ⇌ H+ + CMP + 2-Acetyl-1-alkyl-sn-glycero-3-phosphocholine in the cytosol. CDP-choline:1-alkyl-2-acetylglycerol cholinephosphotransferase (EC 2.7.8.2, 2.7.8.16), encoded by KDHFCO_10255. KEGG R04321; MetaNetX MNXR108810.
- 1,2-Diacyl-sn-glycerol + CMP-2-trimethylaminoethylphosphonate ⇌ H+ + CMP + Diacylglyceryl-2-trimethylaminoethylphosphonate in the cytosol. CMP-N-trimethyl-2-aminoethylphosphonate:1,2-diacylglycerol cholinephosphotransferase (EC 2.7.8.2, 2.7.8.16), encoded by KDHFCO_10255. KEGG R04922; MetaNetX MNXR109221.
- CDPcholine + 1-Alkyl-2-acylglycerol ⇌ H+ + CMP + 1-Radyl-2-acyl-sn-glycero-3-phosphocholine in the cytosol. rxn07266 (EC 2.7.8.2, 2.7.8.16), encoded by KDHFCO_10255. MetaNetX MNXR95531.

Genes: KDHFCO_09380, KDHFCO_10255